One subsystem of Burkholderia_xenovorans_LB400_SEED_model (yw595/SEED), a genome-scale metabolic model of Paraburkholderia xenovorans LB400: 4 reactions and 6 genes.

reaction | equation | compartment | EC | gene rule | PMID
6-Carboxyhexanoyl-CoA:L-alanine C-carboxyhexanoyltransferase | L-Alanine + H+ + Pimeloyl-CoA => CoA + CO2 + 8-Amino-7-oxononanoate | cytosol | 2.3.1.47 | (peg.2793) or (peg.4579) | -
S-Adenosyl-L-methionine:8-amino-7-oxononanoate aminotransferase | S-Adenosyl-L-methionine + 8-Amino-7-oxononanoate <=> 7-8-Diaminononanoate + S-Adenosyl-4-methylthio-2-oxobutanoate | cytosol | 2.6.1.62 | (peg.1589) or (peg.2794) | -
7,8-Diaminononanoate:carbon-dioxide cyclo-ligase | ATP + CO2 + 7-8-Diaminononanoate => ADP + Phosphate + 3 H+ + Dethiobiotin | cytosol | 6.3.3.3 | peg.2792 | -
Biotin:CoA ligase (AMP-forming) | PPi + Biotinyl-5-AMP => ATP + H+ + BIOT | cytosol | 6.2.1.11 | peg.7181 | -

Genes: peg.2793, peg.4579, peg.7181, peg.2792, peg.1589, peg.2794

Subsystem: Biotin biosynthesis